Path2Models BMID000000142683: Galactose metabolism
Organism: Bifidobacterium asteroides (strain PRL2011)
20 reactions and 14 genes.
The model assigns no subsystems; reactions are grouped by the KEGG pathway of their KEGG reaction, so a group may be only a fragment of its pathway. Arrows are two-way because the pipeline did not curate directions.

1. alpha-D-Glucose 1-phosphate 1,6-phosphomutase, EC 5.4.2.10, 5.4.2.2, 5.4.2.5, 5.4.2.6, 5.4.2.8
   alpha-D-glucose 6-phosphate(2-) ⇌ alpha-D-glucose 1-phosphate(2-)  (intracellular)
   Genes: BAST_1304

2. UTP:alpha-D-glucose-1-phosphate uridylyltransferase, EC 2.7.7.9
   H(+) + diphosphate(3-) + UDP-D-glucose(2-) ⇌ H(+) + UTP (3-) + alpha-D-glucose 1-phosphate(2-)  (intracellular)
   Genes: BAST_0747

3. UDP-glucose:alpha-D-galactose-1-phosphate uridylyltransferase, EC 2.7.7.12
   alpha-D-galactose 1-phosphate(2-) + UDP-D-glucose(2-) ⇌ alpha-D-glucose 1-phosphate(2-) + UDP-alpha-D-galactose  (intracellular)
   Genes: BAST_0400

4. UDP-glucose 4-epimerase, EC 5.1.3.2
   UDP-D-glucose(2-) ⇌ UDP-alpha-D-galactose  (intracellular)
   Genes: BAST_1262

5. UTP:alpha-D-galactose-1-phosphate uridylyltransferase, EC 2.7.7.10
   H(+) + diphosphate(3-) + UDP-alpha-D-galactose ⇌ H(+) + UTP (3-) + alpha-D-galactose 1-phosphate(2-)  (intracellular)
   Genes: BAST_0400

6. ATP:D-galactose 1-phosphotransferase, EC 2.7.1.6
   H(+) + alpha-D-galactose 1-phosphate(2-) + ADP ⇌ ATP + D-galactopyranose  (intracellular)
   Genes: BAST_0401

7. R03634, EC 3.2.1.22
   raffinose + D-galactopyranose ⇌ stachyose + H2O  (intracellular)
   Genes: BAST_0057

8. Stachyose fructohydrolase, EC 3.2.1.26
   stachyose + H2O ⇌ beta-D-fructofuranose + manninotriose  (intracellular)
   Genes: BAST_0498

9. R05549, EC 3.2.1.22
   melibiose + D-galactopyranose ⇌ manninotriose + H2O  (intracellular)
   Genes: BAST_0057

10. sucrose glucohydrolase, EC 3.2.1.10, 3.2.1.20, 3.2.1.26, 3.2.1.48
   sucrose + H2O ⇌ beta-D-fructofuranose + D-glucopyranose  (intracellular)
   Genes: BAST_0152 or BAST_0920 or BAST_1637 or BAST_0122

11. Raffinose fructohydrolase, EC 3.2.1.26
   H2O + raffinose ⇌ melibiose + beta-D-fructofuranose  (intracellular)
   Genes: BAST_0498

12. melibiose galactohydrolase, EC 3.2.1.20, 3.2.1.22
   melibiose + H2O ⇌ D-glucopyranose + D-galactopyranose  (intracellular)
   Genes: BAST_0057

13. Raffinose galactohydrolase, EC 3.2.1.22
   H2O + raffinose ⇌ sucrose + D-galactopyranose  (intracellular)
   Genes: BAST_0057

14. Galactosylglycerol galactohydrolase, EC 3.2.1.22
   H2O + 3-beta-D-galactosyl-sn-glycerol ⇌ alditol + D-galactopyranose  (intracellular)
   Genes: BAST_0057

15. Epimelibiose galactohydrolase, EC 3.2.1.22
   H2O + Epimelibiose ⇌ D-mannopyranose + D-galactopyranose  (intracellular)
   Genes: BAST_0057

16. Melibiitol galactohydrolase, EC 3.2.1.22
   H2O + 1-O-β-D-glucopyranosyl-D-mannitol ⇌ D-glucitol + D-galactopyranose  (intracellular)
   Genes: BAST_0057

17. 3-O-alpha-D-Galactosyl-1D-myo-inositol galactohydrolase, EC 3.2.1.22
   H2O + alpha-D-galactosyl-(1->3)-1D-myo-inositol ⇌ myo-inositol + D-galactopyranose  (intracellular)
   Genes: BAST_0057

18. Galactan galactohydrolase, EC 3.2.1.23
   H2O + galactan ⇌ galactan + D-galactopyranose  (intracellular)
   Genes: BAST_0472 or BAST_1202

19. ATP:alpha-D-glucose 6-phosphotransferase, EC 2.7.1.1, 2.7.1.2
   H(+) + alpha-D-glucose 6-phosphate(2-) + ADP ⇌ ATP + alpha-D-glucose  (intracellular)
   Genes: BAST_1073

20. alpha-D-Glucose 6-phosphate phosphohydrolase, EC 3.1.3.9
   H2O + alpha-D-glucose 6-phosphate(2-) ⇌ phosphate + alpha-D-glucose  (intracellular)
   Genes: BAST_1073

Genes: BAST_1304, BAST_0747, BAST_0057, BAST_0498, BAST_0152, BAST_0920, BAST_1637, BAST_0122, BAST_1262, BAST_0400, BAST_0401, BAST_0472, BAST_1202, BAST_1073